382_genome (pavan-kumar-s/community_modelling): TCA cycle I (prokaryotic)
Organism: an organism or community that the file does not name
29 reactions and 21 genes.

- NAD + L-Malate <=> H+ + NADH + Oxaloacetate in the cytosol. (S)-malate:NAD+ oxidoreductase (EC 1.1.1.37), encoded by NODE_1_1920427_1919552.
- H2O + Acetyl-CoA + Oxaloacetate => H+ + CoA + Citrate in the cytosol. acetyl-CoA:oxaloacetate C-acetyltransferase (thioester-hydrolysing) (EC 2.3.3.16, 2.3.3.1, 4.1.3.7), encoded by NODE_1_3996750_3995470 or NODE_1_3654592_3655755.
- Citrate <=> Isocitrate in the cytosol. citrate hydroxymutase (EC 4.2.1.3, 4.2.1.4), encoded by (NODE_1_3422204_3424792 or NODE_2_492966_495638) and NODE_3_21858_23999.
- NADP + Isocitrate => CO2 + 2-Oxoglutarate + NADPH in the cytosol. Isocitrate:NADP+ oxidoreductase (decarboxylating) (EC 1.1.1.42), encoded by NODE_2_303293_304531.
- NADP + Isocitrate <=> H+ + NADPH + Oxalosuccinate in the cytosol. Isocitrate:NADP+ oxidoreductase (decarboxylating) (EC 1.1.1.42), encoded by NODE_2_303293_304531.
- H+ + Oxalosuccinate => CO2 + 2-Oxoglutarate in the cytosol. oxalosuccinate carboxy-lyase (2-oxoglutarate-forming) (EC 1.1.1.42), encoded by NODE_2_303293_304531.
- NADP + D-threo-Isocitric acid <=> H+ + NADPH + Oxalosuccinate in the cytosol. Isocitrate:NADP+ oxidoreductase (EC 1.1.1.42), encoded by NODE_2_303293_304531.
- NADP + D-erythro-Isocitric acid <=> H+ + NADPH + Oxalosuccinate in the cytosol. Isocitrate:NADP+ oxidoreductase (EC 1.1.1.42), encoded by NODE_2_303293_304531.
- Isocitrate <=> H2O + cis-Aconitate in the cytosol. isocitrate hydro-lyase (cis-aconitate-forming) (EC 4.2.1.3, 4.2.1.4), encoded by (NODE_1_3422204_3424792 or NODE_2_492966_495638) and NODE_3_21858_23999.
- Citrate <=> H2O + cis-Aconitate in the cytosol. citrate hydro-lyase (cis-aconitate-forming) (EC 4.2.1.3, 4.2.1.4), encoded by (NODE_1_3422204_3424792 or NODE_2_492966_495638) and NODE_3_21858_23999.
- D-threo-Isocitric acid <=> H2O + cis-Aconitate in the cytosol. isocitrate hydro-lyase (cis-aconitate-forming) (EC 4.2.1.3, 4.2.1.4), encoded by (NODE_1_3422204_3424792 or NODE_2_492966_495638) and NODE_3_21858_23999.
- D-erythro-Isocitric acid <=> H2O + cis-Aconitate in the cytosol. isocitrate hydro-lyase (cis-aconitate-forming) (EC 4.2.1.3, 4.2.1.4), encoded by (NODE_1_3422204_3424792 or NODE_2_492966_495638) and NODE_3_21858_23999.
- Citrate <=> D-threo-Isocitric acid in the cytosol. citrate hydroxymutase (EC 4.2.1.3, 4.2.1.4), encoded by (NODE_1_3422204_3424792 or NODE_2_492966_495638) and NODE_3_21858_23999.
- NADP + D-threo-Isocitric acid => CO2 + 2-Oxoglutarate + NADPH in the cytosol. Isocitrate:NADP+ oxidoreductase (decarboxylating) (EC 1.1.1.42), encoded by NODE_2_303293_304531.
- Citrate <=> D-erythro-Isocitric acid in the cytosol. citrate hydroxymutase (EC 4.2.1.3, 4.2.1.4), encoded by (NODE_1_3422204_3424792 or NODE_2_492966_495638) and NODE_3_21858_23999.
- NADP + D-erythro-Isocitric acid => CO2 + 2-Oxoglutarate + NADPH in the cytosol. Isocitrate:NADP+ oxidoreductase (decarboxylating) (EC 1.1.1.42), encoded by NODE_2_303293_304531.
- O2 + L-Malate => H2O2 + Oxaloacetate in the cytosol. (S)-Malate:oxygen oxidoreductase (EC 1.1.5.4, 1.1.3.3), encoded by NODE_1_855890_854247.
- L-Malate <=> H2O + Fumarate in the cytosol. (S)-malate hydro-lyase (fumarate-forming) (EC 4.2.1.2), encoded by NODE_1_2952365_2950722 or NODE_1_181514_179871 or NODE_1_179725_178328 or NODE_1_3021253_3019820.
- Fumarate + Menaquinol 8 => Succinate + Menaquinone 8 in the cytosol. fumarate reductase (EC 1.3.5.1), encoded by NODE_1_3032385_3031993 and (NODE_1_3999971_4000684 or NODE_1_3998189_3999952 or NODE_1_3034829_3033183).
- ATP + CoA + Succinate <=> Phosphate + ADP + Succinyl-CoA in the cytosol. Succinate:CoA ligase (ADP-forming) (EC 6.2.1.5), encoded by (NODE_1_4006699_4007565 or NODE_1_2863861_2864730) and (NODE_1_4005533_4006696 or NODE_1_2862679_2863833).
- Succinate + Ubiquinone-8 => Fumarate + Ubiquinol-8 in the cytosol. fumarate reductase complex (i.e. FRD, involved in anaerobic respiration, repressed in aerobic respiration) (EC 1.3.5.1), encoded by NODE_1_3999971_4000684 or NODE_1_3034835_3033189 or NODE_1_3998189_3999952.
- Fumarate + 2-Demethylmenaquinol 8 => Succinate + 2-Demethylmenaquinone 8 in the cytosol. fumarate reductase (EC 1.3.5.1), encoded by NODE_1_3032385_3031993 and (NODE_1_3999971_4000684 or NODE_1_3998189_3999952 or NODE_1_3034829_3033183).
- Succinate + Ubiquinone-6 => Fumarate + Ubiquinol-6 in the cytosol. Succinic dehydrogenase (EC 1.3.5.1), encoded by NODE_1_3999971_4000684 or NODE_1_3034835_3033189 or NODE_1_3998189_3999952.
- Fumarate [cytosol] + mql7 [extracellular space] <=> Succinate [cytosol] + Menaquinone 7 [extracellular space]. succinate dehydrogenase (menaquinol 7:0 proton) (EC 1.3.5.1), encoded by NODE_1_3032385_3031993 and (NODE_1_3999971_4000684 or NODE_1_3998189_3999952 or NODE_1_3034829_3033183).
- Fumarate [cytosol] + methymenaquinol 7 [extracellular space] => Succinate [cytosol] + methylmenaquinone 7 [extracellular space]. succinate dehydrogenase (methylmenaquinol 7: 0proton) (EC 1.3.5.1), encoded by NODE_1_3032385_3031993 and (NODE_1_3999971_4000684 or NODE_1_3998189_3999952 or NODE_1_3034829_3033183).
- L-Malate + Menaquinone 8 => Oxaloacetate + Menaquinol 8 in the cytosol. Malate dehydrogenase (menaquinone 8 as acceptor) (EC 1.1.5.4, 1.1.3.3), encoded by NODE_1_855890_854247.
- H+ + ATP + CoA + Itaconate <=> Phosphate + ADP + Itaconyl-CoA in the cytosol. Itaconate:CoA ligase (ADP-forming) (EC 6.2.1.5), encoded by (NODE_1_4006699_4007565 or NODE_1_2863861_2864730) and (NODE_1_4005533_4006696 or NODE_1_2862679_2863833).
- L-Malate + Ubiquinone-8 => Oxaloacetate + Ubiquinol-8 in the cytosol. FAD-dependent malate dehydrogenase (EC 1.1.5.4, 1.1.3.3), encoded by NODE_1_855890_854247.
- L-Malate + Menaquinone6 => Oxaloacetate + Menaquinol6 in the cytosol. MDH4 (EC 1.1.5.4, 1.1.3.3), encoded by NODE_1_855890_854247.